Cardiolipin Biosynthesis CL(a-13:0/14:0/15:0/i-16:0) (SMP0230554)

Organism: Homo sapiens
Category: Metabolite Pathway / Metabolic

Description:
Cardiolipin (CL) is an important component of the inner mitochondrial membrane where it constitutes about 20% of the total lipid composition. It is essential for the optimal function of numerous enzymes that are involved in mitochondrial energy metabolism (Wikipedia). Cardiolipin biosynthesis occurs mainly in the mitochondria, but there also exists an alternative synthesis route for CDP-diacylglycerol that takes place in the endoplasmic reticulum. This second route may supplement this pathway. All membrane-localized enzymes are coloured dark green in the image. First, dihydroxyacetone phosphate (or glycerone phosphate) from glycolysis is used by the cytosolic enzyme glycerol-3-phosphate dehydrogenase [NAD(+)] to synthesize sn-glycerol 3-phosphate. Second, the mitochondrial outer membrane enzyme glycerol-3-phosphate acyltransferase esterifies an acyl-group to the sn-1 position of sn-glycerol 3-phosphate to form 1-acyl-sn-glycerol 3-phosphate (lysophosphatidic acid or LPA). Third, the enzyme 1-acyl-sn-glycerol-3-phosphate acyltransferase converts LPA into phosphatidic acid (PA or 1,2-diacyl-sn-glycerol 3-phosphate) by esterifying an acyl-group to the sn-2 position of the glycerol backbone. PA is then transferred to the inner mitochondrial membrane to continue cardiolipin synthesis. Fourth, magnesium-dependent phosphatidate cytidylyltransferase catalyzes the conversion of PA into CDP-diacylglycerol. Fifth, CDP-diacylglycerol--glycerol-3-phosphate 3-phosphatidyltransferase synthesizes phosphatidylglycerophosphate (PGP). Sixth, phosphatidylglycerophosphatase and protein-tyrosine phosphatase dephosphorylates PGP to form phosphatidylglycerol (PG). Last, cardiolipin synthase catalyzes the synthesis of cardiolipin by transferring a phosphatidyl group from a second CDP-diacylglycerol to PG. It requires a divalent metal cation cofactor.

Reactions among these elements:
1. Dihydroxyacetone phosphate + NADH => Glycerol 3-phosphate + NAD; catalyst: Glycerol-3-phosphate dehydrogenase [NAD(+)], cytoplasmic (GPD1)
2. Anteisotridecanoyl-CoA + Glycerol 3-phosphate => Coenzyme A + LysoPA(a-13:0/0:0); catalyst: Glycerol-3-phosphate acyltransferase (GPAM)

Proteins:
Glycerol-3-phosphate dehydrogenase [NAD(+)], cytoplasmic (GPD1, P21695); 1-Acyl-sn-glycerol-3-phosphate acyltransferase epsilon (AGPAT5, Q9NUQ2); Phosphatidate cytidylyltransferase 2 (CDS2, O95674); CDP-diacylglycerol--glycerol-3-phosphate 3-phosphatidyltransferase, mitochondrial (PGS1, Q32NB8); Phosphatidylglycerophosphatase and protein-tyrosine phosphatase 1 (PTPMT1, Q8WUK0); Cardiolipin synthase (CRLS1, Q9UJA2); Glycerol-3-phosphate acyltransferase

Genes in the diagram:
GPAM

Metabolites:
Anteisotridecanoyl-CoA; Coenzyme A; Cytidine monophosphate; Cytidine triphosphate; Dihydroxyacetone phosphate; Glycerol 3-phosphate; Hydrogen Ion; LysoPA(a-13:0/0:0); NAD; NADH; PG(16:0/16:0); Phosphate; Pyrophosphate; Tetradecanoyl-CoA ; Water

References:
PMID 16678169, PMID 21173190, PMID 22409430, PMID 18238778, PMID 16460752, PMID 24549054, PMID 7772607, PMID 14702039, PMID 17974005